AGORA2 Bacillus cereus VD200: Glycerophospholipid metabolism (part 2 of 2)
Organism: Bacillus cereus VD200
203 reactions and 93 genes.

101. isotetradecanoyl-1-acylglycerol-3-phosphate O-acyltransferase (ACOAAGPATI14), EC 2.3.1.51
   1-isotetradecanoyl-sn-glycerol 3-phosphate (12-methyl-tridecanoyl, iso-C14) + fa1coa,Iso-C14:0 CoA Isotetradecanoyl-CoA => CoA + H+ + 1,2-diisotetradecanoyl-sn-glycerol 3-phosphate (12-methyl-tridecanoyl, iso-C14)  (cytosol)
   Genes: WP_000616577.1 or WP_000277778.1 or IKG_RS00665 or IKG_RS10510
   MetaNetX MNXR28673

102. isotetradecanoyl-phosphatidate cytidylyltransferase (DASYNI14), EC 2.7.7.41
   CTP + H+ + 1,2-diisotetradecanoyl-sn-glycerol 3-phosphate (12-methyl-tridecanoyl, iso-C14) => CDP-1,2-diisotetradecanoylglycerol (12-methyl-tridecanoyl, iso-C14) + Diphosphate  (cytosol)
   Genes: WP_000813593.1 or IKG_RS18755
   MetaNetX MNXR80503

103. isotetradecanoyl-CDPdiacylglycerolsn-glycerol-3-phosphate 3-phosphatidyltransferase (PGSAI14), EC 2.7.8.5
   CDP-1,2-diisotetradecanoylglycerol (12-methyl-tridecanoyl, iso-C14) + Glycerol 3-phosphate => CMP + H+ + Phosphatidylglycerophosphate (12-methyltridecanoyl, iso-C14)  (cytosol)
   Genes: WP_001052967.1 or IKG_RS18555
   MetaNetX MNXR28718

104. isotetradecanoyl-Phosphatidylglycerophosphate phosphohydrolase (PGPPI14), EC 3.1.3.27
   H2O + Phosphatidylglycerophosphate (12-methyltridecanoyl, iso-C14) => Phosphatidylglycerol (12-methyltridecanoyl, iso-C14) + phosphate  (cytosol)
   Genes: WP_000665103.1 or (IKG_RS10850 or IKG_RS23965 or WP_000868582.1 or IKG_RS06145)
   MetaNetX MNXR28724

105. isotetradecanoyl-CDPdiacylglycerol-serine O-phosphatidyltransferase (PSSAI14), EC 2.7.8.8
   CDP-1,2-diisotetradecanoylglycerol (12-methyl-tridecanoyl, iso-C14) + L-serine => CMP + H+ + Phosphatidylserine (12-methyl-tridecanoyl, iso-C14)  (cytosol)
   Genes: WP_000008337.1 or WP_000285417.1 or IKG_RS06800 or IKG_RS04490
   MetaNetX MNXR28685

106. isotetradecanoyl-phosphatidylserine decarboxylase (PSDI14), EC 4.1.1.65
   H+ + Phosphatidylserine (12-methyl-tridecanoyl, iso-C14) => CO2 + Phosphatidylethanolamine (12-methyl-tridecanoyl, iso-C14)  (cytosol)
   Genes: IKG_RS21875 or WP_001255003.1
   MetaNetX MNXR28691

107. isopentadecanoyl-glycerol-3-phosphate O-acyltransferase (G3PATI15), EC 2.3.1.15
   Glycerol 3-phosphate + H+ + fa3coa,Iso-C15:0 CoA Isopentadecanoyl-CoA => 1-isopentadecanoyl-sn-glycerol 3-phosphate (13-methyl-tetradecanoyl, iso-C15) + CoA  (cytosol)
   Genes: (WP_000258974.1 or WP_000610837.1 or WP_000610868.1) or (IKG_RS17645 and IKG_RS18910)
   MetaNetX MNXR28665

108. isopentadecanoyl-1-acylglycerol-3-phosphate O-acyltransferase (ACOAAGPATI15), EC 2.3.1.51
   1-isopentadecanoyl-sn-glycerol 3-phosphate (13-methyl-tetradecanoyl, iso-C15) + fa3coa,Iso-C15:0 CoA Isopentadecanoyl-CoA => CoA + H+ + 1,2-diisopentadecanoyl-sn-glycerol 3-phosphate (13-methyl-tetradecanoyl, iso-C15)  (cytosol)
   Genes: WP_000616577.1 or IKG_RS00665 or WP_000277778.1 or IKG_RS10510
   MetaNetX MNXR28674

109. isopentadecanoyl-phosphatidate cytidylyltransferase (DASYNI15), EC 2.7.7.41
   CTP + H+ + 1,2-diisopentadecanoyl-sn-glycerol 3-phosphate (13-methyl-tetradecanoyl, iso-C15) => CDP-1,2-diisopentadecanoylglycerol (13-methyl-tetradecanoyl, iso-C15) + Diphosphate  (cytosol)
   Genes: WP_000813593.1 or IKG_RS18755
   MetaNetX MNXR80504

110. isopentadecanoyl-CDPdiacylglycerolsn-glycerol-3-phosphate 3-phosphatidyltransferase (PGSAI15), EC 2.7.8.5
   CDP-1,2-diisopentadecanoylglycerol (13-methyl-tetradecanoyl, iso-C15) + Glycerol 3-phosphate => CMP + H+ + Phosphatidylglycerophosphate (13-methyltetradecanoyl, iso-C15)  (cytosol)
   Genes: IKG_RS18555 or WP_001052967.1
   MetaNetX MNXR28719

111. isopentadecanoyl-Phosphatidylglycerophosphate phosphohydrolase (PGPPI15), EC 3.1.3.27
   H2O + Phosphatidylglycerophosphate (13-methyltetradecanoyl, iso-C15) => Phosphatidylglycerol (13-methyltetradecanoyl, iso-C15) + phosphate  (cytosol)
   Genes: WP_000665103.1 or (WP_000868582.1 or IKG_RS06145 or IKG_RS10850 or IKG_RS23965)
   MetaNetX MNXR28725

112. isopentadecanoyl-CDPdiacylglycerol-serine O-phosphatidyltransferase (PSSAI15), EC 2.7.8.8
   CDP-1,2-diisopentadecanoylglycerol (13-methyl-tetradecanoyl, iso-C15) + L-serine => CMP + H+ + Phosphatidylserine (13-methyl-tetradecanoyl, iso-C15)  (cytosol)
   Genes: IKG_RS06800 or IKG_RS04490 or WP_000285417.1 or WP_000008337.1
   MetaNetX MNXR28686

113. isopentadecanoyl-phosphatidylserine decarboxylase (PSDI15), EC 4.1.1.65
   H+ + Phosphatidylserine (13-methyl-tetradecanoyl, iso-C15) => CO2 + Phosphatidylethanolamine (13-methyl-tetradecanoyl, iso-C15)  (cytosol)
   Genes: IKG_RS21875 or WP_001255003.1
   MetaNetX MNXR28692

114. isohexadecanoyl-glycerol-3-phosphate O-acyltransferase (G3PATI16), EC 2.3.1.15
   Glycerol 3-phosphate + H+ + fa6coa,Iso-C16:0 CoA Isohexadecanoyl-CoA => 1-isohexadecanoyl-sn-glycerol 3-phosphate (14-methyl-pentadecanoyl, iso-C16) + CoA  (cytosol)
   Genes: (WP_000610837.1 or WP_000258974.1 or WP_000610868.1) or (IKG_RS17645 and IKG_RS18910)
   MetaNetX MNXR28667

115. isohexadecanoyl-1-acylglycerol-3-phosphate O-acyltransferase (ACOAAGPATI16), EC 2.3.1.51
   1-isohexadecanoyl-sn-glycerol 3-phosphate (14-methyl-pentadecanoyl, iso-C16) + fa6coa,Iso-C16:0 CoA Isohexadecanoyl-CoA => CoA + H+ + 1,2-diisohexadecanoyl-sn-glycerol 3-phosphate (14-methyl-pentadecanoyl, iso-C16)  (cytosol)
   Genes: WP_000616577.1 or IKG_RS00665 or WP_000277778.1 or IKG_RS10510
   MetaNetX MNXR28676

116. isohexadecanoyl-phosphatidate cytidylyltransferase (DASYNI16), EC 2.7.7.41
   CTP + H+ + 1,2-diisohexadecanoyl-sn-glycerol 3-phosphate (14-methyl-pentadecanoyl, iso-C16) => CDP-1,2-diisohexadecanoylglycerol (14-methyl-pentadecanoyl, iso-C16) + Diphosphate  (cytosol)
   Genes: IKG_RS18755 or WP_000813593.1
   MetaNetX MNXR80506

117. isohexadecanoyl-CDPdiacylglycerolsn-glycerol-3-phosphate 3-phosphatidyltransferase (PGSAI16), EC 2.7.8.5
   CDP-1,2-diisohexadecanoylglycerol (14-methyl-pentadecanoyl, iso-C16) + Glycerol 3-phosphate => CMP + H+ + Phosphatidylglycerophosphate (14-methylpentadecanoyl, iso-C16)  (cytosol)
   Genes: IKG_RS18555 or WP_001052967.1
   MetaNetX MNXR28721

118. isohexadecanoyl-Phosphatidylglycerophosphate phosphohydrolase (PGPPI16), EC 3.1.3.27
   H2O + Phosphatidylglycerophosphate (14-methylpentadecanoyl, iso-C16) => Phosphatidylglycerol (14-methylpentadecanoyl, iso-C16) + phosphate  (cytosol)
   Genes: WP_000665103.1 or (IKG_RS10850 or IKG_RS23965 or IKG_RS06145 or WP_000868582.1)
   MetaNetX MNXR28727

119. isohexadecanoyl-CDPdiacylglycerol-serine O-phosphatidyltransferase (PSSAI16), EC 2.7.8.8
   CDP-1,2-diisohexadecanoylglycerol (14-methyl-pentadecanoyl, iso-C16) + L-serine => CMP + H+ + Phosphatidylserine (14-methyl-pentadecanoyl, iso-C16)  (cytosol)
   Genes: IKG_RS06800 or IKG_RS04490 or WP_000008337.1 or WP_000285417.1
   MetaNetX MNXR28688

120. isohexadecanoyl-phosphatidylserine decarboxylase (PSDI16), EC 4.1.1.65
   H+ + Phosphatidylserine (14-methyl-pentadecanoyl, iso-C16) => CO2 + Phosphatidylethanolamine (14-methyl-pentadecanoyl, iso-C16)  (cytosol)
   Genes: IKG_RS21875 or WP_001255003.1
   MetaNetX MNXR28694

121. isoheptadecanoyl-glycerol-3-phosphate O-acyltransferase (G3PATI17), EC 2.3.1.15
   Glycerol 3-phosphate + fa11coa, Iso-C17:0 CoA Isoheptadecanoyl-CoA => 1-isoheptadecanoyl-sn-glycerol 3-phosphate (15-methyl-hexadecanoyl, iso-C17) + CoA  (cytosol)
   Genes: (WP_000258974.1 or WP_000610837.1 or WP_000610868.1) or (IKG_RS17645 and IKG_RS18910)
   MetaNetX MNXR28662

122. isoheptadecanoyl-1-acylglycerol-3-phosphate O-acyltransferase (ACOAAGPATI17), EC 2.3.1.51
   1-isoheptadecanoyl-sn-glycerol 3-phosphate (15-methyl-hexadecanoyl, iso-C17) + fa11coa, Iso-C17:0 CoA Isoheptadecanoyl-CoA => CoA + 1,2-diisoheptadecanoyl-sn-glycerol 3-phosphate (15-methyl-hexadecanoyl, iso-C17)  (cytosol)
   Genes: IKG_RS00665 or WP_000277778.1 or IKG_RS10510 or WP_000616577.1
   MetaNetX MNXR28672

123. isoheptadecanoyl-phosphatidate cytidylyltransferase (DASYNI17), EC 2.7.7.41
   CTP + H+ + 1,2-diisoheptadecanoyl-sn-glycerol 3-phosphate (15-methyl-hexadecanoyl, iso-C17) => CDP-1,2-diisoheptadecanoylglycerol (15-methyl-hexadecanoyl, iso-C17) + Diphosphate  (cytosol)
   Genes: IKG_RS18755 or WP_000813593.1
   MetaNetX MNXR80501

124. isoheptadecanoyl-CDPdiacylglycerolsn-glycerol-3-phosphate 3-phosphatidyltransferase (PGSAI17), EC 2.7.8.5
   CDP-1,2-diisoheptadecanoylglycerol (15-methyl-hexadecanoyl, iso-C17) + Glycerol 3-phosphate => CMP + H+ + Phosphatidylglycerophosphate (15-methyl-hexadecanoyl, iso-C17)  (cytosol)
   Genes: IKG_RS18555 or WP_001052967.1
   MetaNetX MNXR28716

125. isoheptadecanoyl-Phosphatidylglycerophosphate phosphohydrolase (PGPPI17), EC 3.1.3.27
   H2O + Phosphatidylglycerophosphate (15-methyl-hexadecanoyl, iso-C17) => Phosphatidylglycerol (15-methyl-hexadecanoyl, iso-C17) + phosphate  (cytosol)
   Genes: WP_000665103.1 or (IKG_RS06145 or WP_000868582.1 or IKG_RS23965 or IKG_RS10850)
   MetaNetX MNXR28722

126. isoheptadecanoyl-CDPdiacylglycerol-serine O-phosphatidyltransferase (PSSAI17), EC 2.7.8.8
   CDP-1,2-diisoheptadecanoylglycerol (15-methyl-hexadecanoyl, iso-C17) + L-serine => CMP + H+ + Phosphatidylserine (15-methyl-hexadecanoyl, iso-C17)  (cytosol)
   Genes: WP_000008337.1 or WP_000285417.1 or IKG_RS04490 or IKG_RS06800
   MetaNetX MNXR28683

127. isoheptadecanoyl-phosphatidylserine decarboxylase (PSDI17), EC 4.1.1.65
   H+ + Phosphatidylserine (15-methyl-hexadecanoyl, iso-C17) => CO2 + Phosphatidylethanolamine (15-methyl-hexadecanoyl, iso-C17)  (cytosol)
   Genes: IKG_RS21875 or WP_001255003.1
   MetaNetX MNXR28689

128. isoheptadecanoyl-phosphatidic acid phosphatase (PAI17P), EC 3.1.3.4
   H2O + 1,2-diisoheptadecanoyl-sn-glycerol 3-phosphate (15-methyl-hexadecanoyl, iso-C17) => 1,2-Diisoheptadecanoyl-sn-glycerol + phosphate  (cytosol)
   MetaNetX MNXR28695

129. isoheptadecanoyl-Diacylglycerol kinase (IHDGK), EC 2.7.1.107
   1,2-Diisoheptadecanoyl-sn-glycerol + ATP => ADP + H+ + 1,2-diisoheptadecanoyl-sn-glycerol 3-phosphate (15-methyl-hexadecanoyl, iso-C17)  (cytosol)
   Genes: WP_000085791.1 or IKG_RS21685 or WP_000715464.1 or WP_000977679.1
   MetaNetX MNXR28710

130. glycerol-3-phosphate cytidylyltransferase (G3PCT), EC 2.7.7.39
   CTP + Glycerol 3-phosphate + H+ => CDPglycerol + Diphosphate  (cytosol)
   Genes: WP_000824290.1 or IKG_RS26475
   MetaNetX MNXR99874

131. Glycerol-3-Phosphate Dehydrogenase (NAD) (G3PD1), EC 1.1.1.94
   Glycerol 3-phosphate + NAD+ <=> Dihydroxyacetone phosphate + H+ + NADH  (cytosol)
   Genes: IKG_RS07250 or IKG_RS07250
   MetaNetX MNXR2438

132. Alkaline Phosphatase (ALKP), EC 3.1.3.1
   Dihydroxyacetone phosphate + H2O => glycerone + phosphate  (cytosol)
   Genes: WP_000347517.1 or WP_002041615.1 or IKG_RS14325 or WP_000434872.1 or WP_000880691.1 or WP_000935917.1 or WP_000454754.1 or IKG_RS21915 or WP_000435017.1 or WP_000714904.1 or WP_000418945.1
   MetaNetX MNXR662

133. dihydroxyacetone kinase (DHAK), EC 2.7.1.29
   ATP + glycerone => ADP + Dihydroxyacetone phosphate + H+  (cytosol)
   Genes: IKG_RS04530
   MetaNetX MNXR1537

134. Acyl-CoA:glycerone-phosphate O-acyltransferase (GPOAT)
   Acyl coenzyme A + Dihydroxyacetone phosphate <=> 1-acylglycerone 3-phosphate(2-) + CoA + H+  (cytosol)
   Genes: IKG_RS27145 or WP_001121540.1

135. glycerol-3-phosphate dehydrogenase (NADP) (G3PD2), EC 1.1.1.94
   Glycerol 3-phosphate + NADP+ => Dihydroxyacetone phosphate + H+ + NADPH  (cytosol)
   Genes: IKG_RS07250 or IKG_RS07250
   Rhea 11099; KEGG R00844; MetaNetX MNXR99877

136. glycerol-3-phosphate dehydrogenase (ubiquinone-8) (G3PD5), EC 1.1.99.5
   Glycerol 3-phosphate + Ubiquinone-8 => Dihydroxyacetone phosphate + Ubiquinol-8  (cytosol)
   Genes: WP_000672831.1 or WP_000161765.1
   MetaNetX MNXR69074

137. glycerol-3-phosphate dehydrogenase (menaquinone-8) (G3PD6), EC 1.1.99.5
   Glycerol 3-phosphate + Menaquinone 8 => Dihydroxyacetone phosphate + Menaquinol 8  (cytosol)
   Genes: IKG_RS04840
   MetaNetX MNXR26706

138. glycerol-3-phosphate dehydrogenase (demethylmenaquinone-8) (G3PD7), EC 1.1.99.5
   2-Demethylmenaquinone 8 + Glycerol 3-phosphate => 2-Demethylmenaquinol 8 + Dihydroxyacetone phosphate  (cytosol)
   Genes: IKG_RS04840
   MetaNetX MNXR69075

139. glycerol 3 phosphate dehydrogenase FAD irreversible (G3PD8i)
   FAD + Glycerol 3-phosphate => Dihydroxyacetone phosphate + FADH2  (cytosol)
   Genes: IKG_RS04840 or (WP_000161765.1 or WP_000672831.1)

140. Phosphatidylserine syntase (n-C14:0) (PSSA140), EC 2.7.8.8
   CDP-1,2-ditetradecanoylglycerol + L-serine => CMP + H+ + phosphatidylserine (ditetradecanoyl, n-C14:0)  (cytosol)
   Genes: WP_000008337.1 or WP_000285417.1 or IKG_RS06800 or IKG_RS04490
   MetaNetX MNXR69813

141. Phosphatidylserine decarboxylase (n-C14:0) (PSD140), EC 4.1.1.65
   H+ + phosphatidylserine (ditetradecanoyl, n-C14:0) => CO2 + phosphatidylethanolamine (ditetradecanoyl, n-C14:0)  (cytosol)
   Genes: IKG_RS21875 or WP_001255003.1
   MetaNetX MNXR69802

142. anteisopentadecanoyl-UDP-glucosyltransferase (monoglucosyl) (AIPDUDPMG)
   1,2-Dianteisopentadecanoyl-sn-glycerol + UDPglucose <=> H+ + Monoglucosyl-1,2 dianteisopentadecanoylglycerol + UDP  (cytosol)
   Genes: IKG_RS02075
   MetaNetX MNXR80532

143. anteisopentadecanoyl-UDP-glucosyltransferase (diglucosyl) (AIPDUDPG)
   Monoglucosyl-1,2 dianteisopentadecanoylglycerol + UDPglucose <=> Diglucosyl-1,2 dianteisopentadecanoylglycerol + H+ + UDP  (cytosol)
   Genes: IKG_RS02075
   MetaNetX MNXR80523

144. apolipoprotein N acyl transferase (APAT), EC 2.3.1.-
   Acetyl-CoA + H2O + 2,3,4,5-Tetrahydrodipicolinate <=> N Acetyl L 2 amino 6 oxopimelate + CoA  (cytosol)
   Genes: 1053244.3.3986.peg
   MetaNetX MNXR7835

145. 6-carboxyhexanoate-CoA ligase (CHCOAL), EC 6.2.1.14
   ATP + CoA + Pimelate => AMP + Pimeloyl-CoA + Diphosphate  (cytosol)
   MetaNetX MNXR1141

146. CTP:D-fructose-6-phosphate 1-phosphotransferase (CTPF6PT)
   CTP + D-Fructose 6-phosphate <=> CDP + D-Fructose 1,6-bisphosphate + H+  (cytosol)
   Genes: IKG_RS27670 or WP_000148218.1 or IKG_RS27665

147. 1,2-Diacyl-3-beta-D-galactosyl-sn-glycerol acylhydrolase (DABGGAH)
   D-Galactosyldiacylglycerol + 2 H2O <=> Galactosylglycerol + 2 R total + 2 H+  (cytosol)
   Genes: IKG_RS12475 or IKG_RS31070

148. diacylglycerol kinase (n-C12:0) (DAGK120), EC 2.7.1.107
   1,2-Diacyl-sn-glycerol (didodecanoyl, n-C12:0) + ATP => ADP + H+ + 1,2-didodecanoyl-sn-glycerol 3-phosphate  (cytosol)
   Genes: WP_000715464.1 or WP_000977679.1 or IKG_RS21685 or WP_000085791.1
   MetaNetX MNXR94179

149. diacylglycerol kinase (n-C14:0) (DAGK140), EC 2.7.1.107
   1,2-Diacyl-sn-glycerol (ditetradecanoyl, n-C14:0) + ATP => ADP + H+ + 1,2-ditetradecanoyl-sn-glycerol 3-phosphate  (cytosol)
   Genes: WP_000085791.1 or WP_000715464.1 or WP_000977679.1 or IKG_RS21685
   MetaNetX MNXR94180

150. diacylglycerol kinase (n-C14:1) (DAGK141), EC 2.7.1.107
   1,2-Diacyl-sn-glycerol (ditetradec-7-enoyl, n-C14:1) + ATP => ADP + H+ + 1,2-ditetradec-7-enoyl-sn-glycerol 3-phosphate  (cytosol)
   Genes: IKG_RS21685 or WP_000977679.1 or WP_000715464.1 or WP_000085791.1
   MetaNetX MNXR94181

151. diacylglycerol kinase (n-C16:0) (DAGK160), EC 2.7.1.107
   1,2-Diacyl-sn-glycerol (dihexadecanoyl, n-C16:0) + ATP => ADP + H+ + 1,2-dihexadecanoyl-sn-glycerol 3-phosphate  (cytosol)
   Genes: IKG_RS21685 or WP_000977679.1 or WP_000715464.1 or WP_000085791.1
   MetaNetX MNXR82117

152. diacylglycerol kinase (n-C16:1) (DAGK161), EC 2.7.1.107
   1,2-Diacyl-sn-glycerol (dihexadec-9-enoyl, n-C16:1) + ATP => ADP + H+ + 1,2-dihexadec-9-enoyl-sn-glycerol 3-phosphate  (cytosol)
   Genes: WP_000085791.1 or WP_000977679.1 or WP_000715464.1 or IKG_RS21685
   MetaNetX MNXR94182

153. diacylglycerol kinase (n-C18:1) (DAGK181), EC 2.7.1.107
   1,2-Diacyl-sn-glycerol (dioctadec-11-enoyl, n-C18:1) + ATP => ADP + H+ + 1,2-dioctadec-11-enoyl-sn-glycerol 3-phosphate  (cytosol)
   Genes: WP_000085791.1 or IKG_RS21685 or WP_000715464.1 or WP_000977679.1
   MetaNetX MNXR94184

154. Ethanolamine-Phosphate Cytidylyltransferase (EPCTX), EC 2.7.7.14
   (2-Aminoethyl)phosphonate + CTP + H+ => CMP-2-aminoethylphosphonate + Diphosphate  (cytosol)
   Genes: IKG_RS21845

155. Glycerophosphodiester Phosphodiesterase (Glycerophosphocholine) (GPDDA1), EC 3.1.4.2, 3.1.4.46
   sn-Glycero-3-phosphocholine + H2O => Choline + Glycerol 3-phosphate + H+  (cytosol)
   Genes: (WP_001226340.1 or WP_001164717.1 or IKG_RS20875 or IKG_RS26990 or WP_000042779.1 or WP_000725650.1 or IKG_RS02550) or (IKG_RS12735 or IKG_RS17155)
   Rhea 16064; KEGG R01030; MetaNetX MNXR100410

156. Choline dehydrogenase (NADP) (CHOLDH)
   Choline + NADP+ <=> betaine aldehyde + H+ + NADPH  (cytosol)
   Genes: IKG_RS10635 or WP_000645265.1 or WP_000644520.1 or WP_001158674.1 or IKG_RS22030 or IKG_RS12655 or WP_001214237.1

157. Phosphatidylcholine:Sterol O-Acyltransferase (HMR_0634), EC 2.3.1.43
   cholesterol + Phosphatidylcholine => lysophosphatidylcholine + cholesterol ester  (cytosol)
   Genes: IKG_RS20605 or WP_001077297.1
   Rhea 21207; KEGG R02114

158. Lysolecithin 2,3-acylmutase (LPCHOL23AM)
   2-Acyl-Sn-Glycero-3-Phosphocholine <=> lysophosphatidylcholine  (cytosol)
   Genes: IKG_RS00430 or WP_000521476.1

159. Lysoplasmalogen Ethanolamine Phosphohydrolase (HMR_7606), EC 3.1.4.38
   1-(1-Alkenyl)-Sn-Glycero-3-Phosphoethanolamine + H2O => 1-(1-Alkenyl)-Sn-Glycerol + O-phosphonatoethanaminium(1-) + H+  (cytosol)
   Genes: WP_000676806.1
   Rhea 36202; KEGG R07380

160. Phosphoethanolamine Cytidyltransferase (PETHCT), EC 2.7.7.14
   CTP + O-phosphonatoethanaminium(1-) + H+ => CDP-ethanolamine(1-) + Diphosphate  (cytosol)
   Genes: IKG_RS21845
   Rhea 24595; KEGG R02038; MetaNetX MNXR102498

161. Alkyl Acylglycerol Phosphoethanolamine Transferase (AGLPET)
   1-alkyl 2-acylglycerol + CDP-ethanolamine(1-) + H+ => 1-alkyl 2-acylglycerol 3-phosphoethanolamine + CMP + H2O  (cytosol)
   Genes: IKG_RS19225 or WP_000893060.1

162. anteisopentadecanoyl-Diacylglycerol kinase (IAPDGK), EC 2.7.1.107
   1,2-Dianteisopentadecanoyl-sn-glycerol + ATP => ADP + H+ + 1,2-dianteisopentadecanoyl-sn-glycerol 3-phosphate (12-methyl-tetradecanoyl, anteiso-C15)  (cytosol)
   Genes: WP_000977679.1 or WP_000715464.1 or IKG_RS21685 or WP_000085791.1
   MetaNetX MNXR28714

163. isohexadecanoyl-Diacylglycerol kinase (IHXDGK), EC 2.7.1.107
   1,2-Diisohexadecanoyl-sn-glycerol + ATP => ADP + H+ + 1,2-diisohexadecanoyl-sn-glycerol 3-phosphate (14-methyl-pentadecanoyl, iso-C16)  (cytosol)
   Genes: WP_000085791.1 or WP_000715464.1 or WP_000977679.1 or IKG_RS21685
   MetaNetX MNXR28715

164. isopentadecanoyl-Diacylglycerol kinase (IPDGK), EC 2.7.1.107
   1,2-Diisopentadecanoyl-sn-glycerol + ATP => ADP + H+ + 1,2-diisopentadecanoyl-sn-glycerol 3-phosphate (13-methyl-tetradecanoyl, iso-C15)  (cytosol)
   Genes: WP_000085791.1 or WP_000715464.1 or WP_000977679.1 or IKG_RS21685
   MetaNetX MNXR28713

165. isotetradecanoyl-Diacylglycerol kinase (ITDGK), EC 2.7.1.107
   1,2-Diisotetradecanoyl-sn-glycerol + ATP => ADP + H+ + 1,2-diisotetradecanoyl-sn-glycerol 3-phosphate (12-methyl-tridecanoyl, iso-C14)  (cytosol)
   Genes: WP_000085791.1 or WP_000977679.1 or WP_000715464.1 or IKG_RS21685
   MetaNetX MNXR28712

166. Lysophospholipase L1 (2-acylglycerophosphoethanolamine, n-C12:0) (LPLIPAL1E120), EC 3.1.1.5
   1-Acyl-sn-glycero-3-phosphoethanolamine (n-C12:0) + H2O => laurate + sn-Glycero-3-phosphoethanolamine + H+  (cytosol)
   Genes: IKG_RS08705 or IKG_RS23955
   MetaNetX MNXR94194

167. Glycerophosphodiester phosphodiesterase (Glycerophosphoethanolamine) (GPDDA2), EC 3.1.4.46
   sn-Glycero-3-phosphoethanolamine + H2O => Ethanolamine + Glycerol 3-phosphate + H+  (cytosol)
   Genes: (WP_001226340.1 or WP_001164717.1 or IKG_RS20875 or WP_000725650.1 or WP_000042779.1 or IKG_RS02550 or IKG_RS26990) or (IKG_RS17155 or IKG_RS12735)
   MetaNetX MNXR2803

168. Lysophospholipase L1 (2-acylglycerophosphoethanolamine, n-C14:0) (LPLIPAL1E140), EC 3.1.1.5
   1-Acyl-sn-glycero-3-phosphoethanolamine (n-C14:0) + H2O => sn-Glycero-3-phosphoethanolamine + H+ + tetradecanoate (n-C14:0)  (cytosol)
   Genes: IKG_RS23955 or IKG_RS08705
   MetaNetX MNXR3277

169. Lysophospholipase L1 (2-acylglycerophosphoethanolamine, n-C14:1) (LPLIPAL1E141), EC 3.1.1.5
   1-Acyl-sn-glycero-3-phosphoethanolamine (n-C14:1) + H2O => sn-Glycero-3-phosphoethanolamine + H+ + tetradecenoate (n-C14:1)  (cytosol)
   Genes: IKG_RS08705 or IKG_RS23955
   MetaNetX MNXR94195

170. Lysophospholipase L1 (2-acylglycerophosphoethanolamine, n-C16:0) (LPLIPAL1E160), EC 3.1.1.5
   1-Acyl-sn-glycero-3-phosphoethanolamine (n-C16:0) + H2O => sn-Glycero-3-phosphoethanolamine + H+ + Hexadecanoate (n-C16:0)  (cytosol)
   Genes: IKG_RS23955 or IKG_RS08705
   MetaNetX MNXR3279

171. Lysophospholipase L1 (2-acylglycerophosphoethanolamine, n-C16:1) (LPLIPAL1E161), EC 3.1.1.5
   1-Acyl-sn-glycero-3-phosphoethanolamine (n-C16:1) + H2O => sn-Glycero-3-phosphoethanolamine + H+ + Hexadecenoate (n-C16:1)  (cytosol)
   Genes: IKG_RS23955 or IKG_RS08705
   MetaNetX MNXR94196

172. Lysophospholipase L1 (2-acylglycerophosphoethanolamine, n-C18:0) (LPLIPAL1E180), EC 3.1.1.5
   1-Acyl-sn-glycero-3-phosphoethanolamine (n-C18:0) + H2O => sn-Glycero-3-phosphoethanolamine + H+ + octadecanoate (n-C18:0)  (cytosol)
   Genes: IKG_RS23955 or IKG_RS08705
   MetaNetX MNXR80382

173. Lysophospholipase L1 (2-acylglycerophosphoethanolamine, n-C18:1) (LPLIPAL1E181), EC 3.1.1.5
   1-Acyl-sn-glycero-3-phosphoethanolamine (n-C18:1) + H2O => sn-Glycero-3-phosphoethanolamine + H+ + octadecenoate (n-C18:1)  (cytosol)
   Genes: IKG_RS08705 or IKG_RS23955
   MetaNetX MNXR80383

174. Lysophospholipase L1 (2-acylglycerophosphoglycerol, n-C12:0) (LPLIPAL1G120), EC 3.1.1.5
   1-Acyl-sn-glycero-3-phosphoglycerol (n-C12:0) + H2O => laurate + Glycerophosphoglycerol + H+  (cytosol)
   Genes: IKG_RS23955 or IKG_RS08705
   MetaNetX MNXR94197

175. Glycerophosphodiester phosphodiesterase (Glycerophosphoglycerol) (GPDDA4), EC 3.1.4.46
   Glycerophosphoglycerol + H2O => Glycerol 3-phosphate + Glycerol + H+  (cytosol)
   Genes: (IKG_RS26990 or WP_000725650.1 or WP_000042779.1 or IKG_RS02550 or WP_001226340.1 or WP_001164717.1 or IKG_RS20875) or (IKG_RS17155 or IKG_RS12735)
   MetaNetX MNXR69183

176. Lysophospholipase L1 (2-acylglycerophosphoglycerol, n-C14:0) (LPLIPAL1G140), EC 3.1.1.5
   1-Acyl-sn-glycero-3-phosphoglycerol (n-C14:0) + H2O => Glycerophosphoglycerol + H+ + tetradecanoate (n-C14:0)  (cytosol)
   Genes: IKG_RS08705 or IKG_RS23955
   MetaNetX MNXR94198

177. Lysophospholipase L1 (2-acylglycerophosphoglycerol, n-C14:1) (LPLIPAL1G141), EC 3.1.1.5
   1-Acyl-sn-glycero-3-phosphoglycerol (n-C14:1) + H2O => Glycerophosphoglycerol + H+ + tetradecenoate (n-C14:1)  (cytosol)
   Genes: IKG_RS08705 or IKG_RS23955
   MetaNetX MNXR94199

178. Lysophospholipase L1 (2-acylglycerophosphoglycerol, n-C16:0) (LPLIPAL1G160), EC 3.1.1.5
   1-Acyl-sn-glycero-3-phosphoglycerol (n-C16:0) + H2O => Glycerophosphoglycerol + H+ + Hexadecanoate (n-C16:0)  (cytosol)
   Genes: IKG_RS08705 or IKG_RS23955
   MetaNetX MNXR94200

179. Lysophospholipase L1 (2-acylglycerophosphoglycerol, n-C16:1) (LPLIPAL1G161), EC 3.1.1.5
   1-Acyl-sn-glycero-3-phosphoglycerol (n-C16:1) + H2O => Glycerophosphoglycerol + H+ + Hexadecenoate (n-C16:1)  (cytosol)
   Genes: IKG_RS08705 or IKG_RS23955
   MetaNetX MNXR94201

180. Lysophospholipase L1 (2-acylglycerophosphoglycerol, n-C18:0) (LPLIPAL1G180), EC 3.1.1.5
   1-Acyl-sn-glycero-3-phosphoglycerol (n-C18:0) + H2O => Glycerophosphoglycerol + H+ + octadecanoate (n-C18:0)  (cytosol)
   Genes: IKG_RS23955 or IKG_RS08705
   MetaNetX MNXR94202

181. Lysophospholipase L1 (2-acylglycerophosphoglycerol, n-C18:1) (LPLIPAL1G181), EC 3.1.1.5
   1-Acyl-sn-glycero-3-phosphoglycerol (n-C18:1) + H2O => Glycerophosphoglycerol + H+ + octadecenoate (n-C18:1)  (cytosol)
   Genes: IKG_RS08705 or IKG_RS23955
   MetaNetX MNXR69346

182. Lysophospholipase L2 (2-acylglycerophosphotidate, n-C12:0) (LPLIPAL2A120), EC 3.1.1.5
   2-dodecanoyl-sn-glycerol 3-phosphate + H2O => laurate + Glycerol 3-phosphate + 2 H+  (cytosol)
   Genes: IKG_RS23955 or IKG_RS08705
   MetaNetX MNXR69347

183. Lysophospholipase L2 (2-acylglycerophosphotidate, n-C14:0) (LPLIPAL2A140), EC 3.1.1.5
   2-tetradecanoyl-sn-glycerol 3-phosphate + H2O => Glycerol 3-phosphate + 2 H+ + tetradecanoate (n-C14:0)  (cytosol)
   Genes: IKG_RS08705 or IKG_RS23955
   MetaNetX MNXR69348

184. Lysophospholipase L2 (2-acylglycerophosphotidate, n-C14:1) (LPLIPAL2A141), EC 3.1.1.5
   2-tetradec-7-enoyl-sn-glycerol 3-phosphate + H2O => Glycerol 3-phosphate + 2 H+ + tetradecenoate (n-C14:1)  (cytosol)
   Genes: IKG_RS23955 or IKG_RS08705
   MetaNetX MNXR69349

185. Lysophospholipase L2 (2-acylglycerophosphotidate, n-C16:0) (LPLIPAL2A160), EC 3.1.1.5
   2-hexadecanoyl-sn-glycerol 3-phosphate + H2O => Glycerol 3-phosphate + 2 H+ + Hexadecanoate (n-C16:0)  (cytosol)
   Genes: IKG_RS08705 or IKG_RS23955
   MetaNetX MNXR83224

186. Lysophospholipase L2 (2-acylglycerophosphotidate, n-C16:1) (LPLIPAL2A161), EC 3.1.1.5
   2-hexadec-9-enoyl-sn-glycerol 3-phosphate + H2O => Glycerol 3-phosphate + 2 H+ + Hexadecenoate (n-C16:1)  (cytosol)
   Genes: IKG_RS23955 or IKG_RS08705
   MetaNetX MNXR80385

187. Lysophospholipase L2 (2-acylglycerophosphotidate, n-C18:0) (LPLIPAL2A180), EC 3.1.1.5
   2-octadecanoyl-sn-glycerol 3-phosphate + H2O => Glycerol 3-phosphate + 2 H+ + octadecanoate (n-C18:0)  (cytosol)
   Genes: IKG_RS23955 or IKG_RS08705
   MetaNetX MNXR83225

188. Lysophospholipase L2 (2-acylglycerophosphotidate, n-C18:1) (LPLIPAL2A181), EC 3.1.1.5
   2-octadec-11-enoyl-sn-glycerol 3-phosphate + H2O => Glycerol 3-phosphate + 2 H+ + octadecenoate (n-C18:1)  (cytosol)
   Genes: IKG_RS08705 or IKG_RS23955
   MetaNetX MNXR69352

189. Lysophospholipase L2 (2-acylglycerophosphoethanolamine, n-C12:0) (LPLIPAL2E120), EC 3.1.1.5
   2-Acyl-sn-glycero-3-phosphoethanolamine (n-C12:0) + H2O => laurate + sn-Glycero-3-phosphoethanolamine + H+  (cytosol)
   Genes: IKG_RS23955 or IKG_RS08705
   MetaNetX MNXR94217

190. Lysophospholipase L2 (2-acylglycerophosphoethanolamine, n-C14:0) (LPLIPAL2E140), EC 3.1.1.5
   2-Acyl-sn-glycero-3-phosphoethanolamine (n-C14:0) + H2O => sn-Glycero-3-phosphoethanolamine + H+ + tetradecanoate (n-C14:0)  (cytosol)
   Genes: IKG_RS23955 or IKG_RS08705
   MetaNetX MNXR3312

191. Lysophospholipase L2 (2-acylglycerophosphoethanolamine, n-C14:1) (LPLIPAL2E141), EC 3.1.1.5
   2-Acyl-sn-glycero-3-phosphoethanolamine (n-C14:1) + H2O => sn-Glycero-3-phosphoethanolamine + H+ + tetradecenoate (n-C14:1)  (cytosol)
   Genes: IKG_RS08705 or IKG_RS23955
   MetaNetX MNXR94218

192. Lysophospholipase L2 (2-acylglycerophosphoethanolamine, n-C16:0) (LPLIPAL2E160), EC 3.1.1.5
   2-Acyl-sn-glycero-3-phosphoethanolamine (n-C16:0) + H2O => sn-Glycero-3-phosphoethanolamine + H+ + Hexadecanoate (n-C16:0)  (cytosol)
   Genes: IKG_RS08705 or IKG_RS23955
   MetaNetX MNXR69370

193. Lysophospholipase L2 (2-acylglycerophosphoethanolamine, n-C16:1) (LPLIPAL2E161), EC 3.1.1.5
   2-Acyl-sn-glycero-3-phosphoethanolamine (n-C16:1) + H2O => sn-Glycero-3-phosphoethanolamine + H+ + Hexadecenoate (n-C16:1)  (cytosol)
   Genes: IKG_RS08705 or IKG_RS23955
   MetaNetX MNXR94219

194. Lysophospholipase L2 (2-acylglycerophosphoethanolamine, n-C18:0) (LPLIPAL2E180), EC 3.1.1.5
   2-Acyl-sn-glycero-3-phosphoethanolamine (n-C18:0) + H2O => sn-Glycero-3-phosphoethanolamine + H+ + octadecanoate (n-C18:0)  (cytosol)
   Genes: IKG_RS08705 or IKG_RS23955
   MetaNetX MNXR69371

195. Lysophospholipase L2 (2-acylglycerophosphoethanolamine, n-C18:1) (LPLIPAL2E181), EC 3.1.1.5
   2-Acyl-sn-glycero-3-phosphoethanolamine (n-C18:1) + H2O => sn-Glycero-3-phosphoethanolamine + H+ + octadecenoate (n-C18:1)  (cytosol)
   Genes: IKG_RS23955 or IKG_RS08705
   MetaNetX MNXR94220

196. Lysophospholipase L2 (2-acylglycerophosphoglycerol, n-C12:0) (LPLIPAL2G120), EC 3.1.1.5
   2-Acyl-sn-glycero-3-phosphoglycerol (n-C12:0) + H2O => laurate + Glycerophosphoglycerol + H+  (cytosol)
   Genes: IKG_RS23955 or IKG_RS08705
   MetaNetX MNXR94221

197. Lysophospholipase L2 (2-acylglycerophosphoglycerol, n-C14:0) (LPLIPAL2G140), EC 3.1.1.5
   2-Acyl-sn-glycero-3-phosphoglycerol (n-C14:0) + H2O => Glycerophosphoglycerol + H+ + tetradecanoate (n-C14:0)  (cytosol)
   Genes: IKG_RS08705 or IKG_RS23955
   MetaNetX MNXR94222

198. Lysophospholipase L2 (2-acylglycerophosphoglycerol, n-C14:1) (LPLIPAL2G141), EC 3.1.1.5
   2-Acyl-sn-glycero-3-phosphoglycerol (n-C14:1) + H2O => Glycerophosphoglycerol + H+ + tetradecenoate (n-C14:1)  (cytosol)
   Genes: IKG_RS08705 or IKG_RS23955
   MetaNetX MNXR94223

199. Lysophospholipase L2 (2-acylglycerophosphoglycerol, n-C16:0) (LPLIPAL2G160), EC 3.1.1.5
   2-Acyl-sn-glycero-3-phosphoglycerol (n-C16:0) + H2O => Glycerophosphoglycerol + H+ + Hexadecanoate (n-C16:0)  (cytosol)
   Genes: IKG_RS23955 or IKG_RS08705
   MetaNetX MNXR94224

200. Lysophospholipase L2 (2-acylglycerophosphoglycerol, n-C16:1) (LPLIPAL2G161), EC 3.1.1.5
   2-Acyl-sn-glycero-3-phosphoglycerol (n-C16:1) + H2O => Glycerophosphoglycerol + H+ + Hexadecenoate (n-C16:1)  (cytosol)
   Genes: IKG_RS08705 or IKG_RS23955
   MetaNetX MNXR94225

201. Lysophospholipase L2 (2-acylglycerophosphoglycerol, n-C18:0) (LPLIPAL2G180), EC 3.1.1.5
   2-Acyl-sn-glycero-3-phosphoglycerol (n-C18:0) + H2O => Glycerophosphoglycerol + H+ + octadecanoate (n-C18:0)  (cytosol)
   Genes: IKG_RS08705 or IKG_RS23955
   MetaNetX MNXR94226

202. Lysophospholipase L2 (2-acylglycerophosphoglycerol, n-C18:1) (LPLIPAL2G181), EC 3.1.1.5
   2-Acyl-sn-glycero-3-phosphoglycerol (n-C18:1) + H2O => Glycerophosphoglycerol + H+ + octadecenoate (n-C18:1)  (cytosol)
   Genes: IKG_RS23955 or IKG_RS08705
   MetaNetX MNXR94227

203. CTP:N-methylethanolamine-phosphate cytidylyltransferase (MEAPCT)
   N-methylethanolaminium phosphate(1-) + CTP + H+ <=> CDP-N-methylethanolamine + Diphosphate  (cytosol)
   Genes: WP_000288284.1 or IKG_RS00045